One subsystem of AP014655.1 (sDiegoMart/coralme), a genome-scale metabolic model of an organism or community that the file does not name: 3 reactions and 4 genes.
The model file names no subsystems; reactions are grouped by the subsystem or pathway that their identifiers have in BiGG, VMH, KEGG or MetaCyc, so a group may be only a fragment of its pathway.

reaction | equation | compartment | EC | gene rule | PMID
Phosphopantothenate-cysteine ligase | L-Cysteine + CTP + D-4'-Phosphopantothenate -> Phosphate + H+ + N-((R)-4-Phosphopantothenoyl)-L-cysteine + CDP | cytosol | 6.3.2.5, 4.1.1.36 | G_PA14_70240 | -
Cob(II)yrinic acid a,c-diamide reductase | Nicotinamide adenine dinucleotide - reduced + 2 Cob(II)yrinate a,c diamide -> H+ + Nicotinamide adenine dinucleotide + 2 Cob(I)yrinate a,c diamide | cytosol | 1.13.11.79 | G_PA14_47750 | -
Adenosylcobinamide-phosphate synthase | ATP + 1-Aminopropan-2-ol + Adenosylcobyric acid -> ADP + Phosphate + H+ + Adenosyl cobinamide | cytosol | 6.3.1.10 | G_PA14_47720 and G_PA14_47730 | -

Genes: G_PA14_70240, G_PA14_47750, G_PA14_47720, G_PA14_47730

Subsystem: Vitamins and Cofactor Biosynthesis